Oxidoreduction of electron transfer metabolites in an organism or community that the file does not name
Subsystem of SRR9274663.asm1 (Gibbons-Lab/2021_microbiome_course_data), a genome-scale metabolic model of an organism or community that the file does not name. It holds 3 reactions and 4 genes.
The model file names no subsystems; reactions are grouped by the subsystem or pathway that their identifiers have in BiGG, VMH, KEGG or MetaCyc, so a group may be only a fragment of its pathway.

reaction | equation | compartment | EC | gene rule | PMID
FNRR3 | Oxidized ferredoxin + Hydrogen → Reduced ferredoxin + 2 H+ | cytosol | - | k141_41_237 or k141_41_242 | -
NADH6: NADH dehydrogenase (ubiquinone-8 & 3.5 protons) | 4.5 H+ [cytosol] + NADH [cytosol] + Ubiquinone-8 [cytosol] → 3.5 H+ [extracellular space] + NAD+ [cytosol] + Ubiquinol-8 [cytosol] | several | 1.6.5.3 | k141_41_241 and k141_41_242 and k141_41_243 | -
SSCOARy: Succinyl-coA reductase (NADPH) | H+ + NADPH + Succinyl-CoA ⇌ CoA + NADP+ + Succinic semialdehyde | cytosol | 1.2.1.76 | - | -